Threonine and Lysine Metabolism in Eggerthia catenaformis OT 569 DSM 20559
Subsystem of EMBL GEMs Eggerthia catenaformis OT 569 DSM 20559, a genome-scale metabolic model of Eggerthia catenaformis OT 569 DSM 20559. It holds 11 reactions and 9 genes.
The model file names no subsystems; reactions are grouped by the subsystem or pathway that their identifiers have in BiGG, VMH, KEGG or MetaCyc, so a group may be only a fragment of its pathway.

- L-Aspartate + ATP <=> 4-Phospho-L-aspartate + ADP in the cytosol. Aspartate kinase (EC 2.7.2.4), encoded by HMPREF9943_RS00425 [WP_004801092_1] or HMPREF9943_RS03715 [WP_004802145_1].
- L-Homoserine + NADP+ <=> L-Aspartate 4-semialdehyde + H+ + NADPH in the cytosol. Homoserine dehydrogenase (NADPH) (EC 1.1.1.3), encoded by HMPREF9943_RS06370 [WP_004803209_1].
- L-Aspartate 4-semialdehyde + Pyruvate => 2,3-Dihydrodipicolinate + H+ + 2 H2O in the cytosol. Dihydrodipicolinate synthase, encoded by dapA [WP_004801093_1].
- 2,3-Dihydrodipicolinate + H+ + NADPH => NADP+ + 2,3,4,5-Tetrahydrodipicolinate in the cytosol. Dihydrodipicolinate reductase (NADPH) (EC 1.3.1.26), encoded by dapB [WP_004801094_1].
- H2O + Succinyl-CoA + 2,3,4,5-Tetrahydrodipicolinate => CoA + N-Succinyl-2-L-amino-6-oxoheptanedioate in the cytosol. Tetrahydrodipicolinate succinylase (EC 2.3.1.117), no gene assigned.
- 2-Oxoglutarate + N-Succinyl-LL-2,6-diaminoheptanedioate <=> L-Glutamate + N-Succinyl-2-L-amino-6-oxoheptanedioate in the cytosol. Succinyldiaminopimelate transaminase (EC 2.6.1.17), no gene assigned.
- ATP + L-Homoserine => ADP + H+ + O-Phospho-L-homoserine in the cytosol. Homoserine kinase (EC 2.7.1.39), encoded by thrB [WP_004801346_1].
- H2O + O-Phospho-L-homoserine => Phosphate + L-Threonine in the cytosol. Threonine synthase (EC 4.2.3.1), encoded by thrC [WP_004801344_1].
- H2O + N-Succinyl-LL-2,6-diaminoheptanedioate => LL-2,6-Diaminoheptanedioate + Succinate in the cytosol. Succinyl-diaminopimelate desuccinylase (EC 3.5.1.18), encoded by pepV [WP_004802106_1].
- LL-2,6-Diaminoheptanedioate <=> Meso-2,6-Diaminoheptanedioate in the cytosol. Diaminopimelate epimerase (EC 5.1.1.7), no gene assigned.
- Meso-2,6-Diaminoheptanedioate + H+ => CO2 + L-Lysine in the cytosol. Diaminopimelate decarboxylase (EC 4.1.1.20), encoded by lysA [WP_004801095_1].

Genes: HMPREF9943_RS00425, HMPREF9943_RS03715, lysA, dapB, dapA, HMPREF9943_RS06370, thrB, pepV, thrC